A KEGG organism pathway
Organism: Girardinichthys multiradiatus (darkedged splitfin) (Eukaryotes > Animals > Fishes > other Teleostei) (part 10 of 14)
Projected from a reference pathway through KEGG orthologs, so not all of it need apply to this organism.

Further reactions
D-Glucose 1-phosphate <=> alpha-D-Glucose 1,6-bisphosphate. 3-Phospho-D-glyceroyl phosphate + D-Glucose 1-phosphate <=> 3-Phospho-D-glycerate + alpha-D-Glucose 1,6-bisphosphate (R01660, EC 2.7.1.106). Catalysed by glucose-1,6-bisphosphate synthase: pgm2l1 (124884157).
alpha,alpha-Trehalose <=> D-Glucose. alpha,alpha-Trehalose + H2O <=> 2 D-Glucose (R00010, EC 3.2.1.28). Catalysed by alpha,alpha-trehalase: treh (124883800).
Cellobiose <=> D-Glucose. Cellobiose + H2O <=> 2 D-Glucose (R00306, EC 3.2.1.21). Catalysed by beta-glucosidase: gba3.
Cellodextrin <=> Cellobiose. Cellodextrin + (n-2) H2O <=> (n-2) D-Glucose + Cellobiose (R02887, EC 3.2.1.21). Catalysed by beta-glucosidase: gba3.
beta-D-Glucoside <=> D-Glucose. beta-D-Glucoside + H2O <=> D-Glucose + ROH (R03527, EC 3.2.1.21). Catalysed by beta-glucosidase: gba3.
UDP-glucuronate <=> D-Glucuronate. UDP-glucuronate + H2O <=> UDP + D-Glucuronate (R08615, EC 2.4.1.17). Catalysed by glucuronosyltransferase: 124860189, 124866826, 124867166, 124867641, 124868046, 124870053, 124870054, 124871710, 124874663, 124876046, 124876398, 124877416, 124877417, 124877927, 124878577, ugt5g1, 124880766, 124882708.
D-Glucuronolactone <=> D-Glucarate. D-Glucuronolactone + NAD+ + 2 H2O <=> D-Glucarate + NADH + H+ (R02957, EC 1.2.1.3). Catalysed by aldehyde dehydrogenase (NAD+): aldh16a1, 124866243, aldh3a2b, 124883747, 124883749; aldehyde dehydrogenase family 9 member A1: aldh9a1b, aldh9a1a.1; aldehyde dehydrogenase family 7 member A1: aldh7a1.
L-Arabitol <=> L-Arabinose. L-Arabitol + NAD+ <=> L-Arabinose + NADH + H+ (R01758, EC 1.1.1.21). Catalysed by aldehyde reductase: 124883054.
L-Arabitol <=> L-Arabinose. L-Arabitol + NADP+ <=> L-Arabinose + NADPH + H+ (R01759, EC 1.1.1.21). Catalysed by aldehyde reductase: 124883054.
(GlcNAc)3 (Man)3 (Asn)1 <=> (GlcNAc)3 (LFuc)1 (Man)3 (Asn)1. GDP-L-fucose + G00014 <=> GDP + G10770 (R09319, EC 2.4.1.68). Catalysed by glycoprotein 6-alpha-L-fucosyltransferase: fut8b.
(Gal)1 (GlcNAc)3 (LFuc)1 (Man)3 (Asn)1 <=> (Gal)1 (GlcNAc)2 (LFuc)1 (Man)3 (Asn)1. G13057 + H2O <=> N-Acetyl-D-glucosamine + G13058 (R09323, EC 3.2.1.52). Catalysed by hexosaminidase: hexd (124875022).
Indole-3-acetaldehyde <=> Indole-3-acetate. Indole-3-acetaldehyde + NAD+ + H2O <=> Indole-3-acetate + NADH + H+ (R02678, EC 1.2.1.3). Catalysed by aldehyde dehydrogenase (NAD+): aldh16a1, 124866243, aldh3a2b, 124883747, 124883749; aldehyde dehydrogenase family 9 member A1: aldh9a1b, aldh9a1a.1; aldehyde dehydrogenase family 7 member A1: aldh7a1.
L-Tryptophan <=> Indolepyruvate. L-Tryptophan + H2O + Oxygen <=> Indolepyruvate + Ammonia + Hydrogen peroxide (R00677, EC 1.4.3.2). Catalysed by L-amino-acid oxidase: 124880954, 124881157, 124881159, 124881160, 124881161, 124881168, il4i1.
3,4-Dihydroxyphenylacetaldehyde <=> 3,4-Dihydroxyphenylacetate. 3,4-Dihydroxyphenylacetaldehyde + NAD+ + H2O <=> 3,4-Dihydroxyphenylacetate + NADH + H+ (R03300, EC 1.2.1.5). Catalysed by aldehyde dehydrogenase (NAD(P)+): 124862299, 124864331, aldh3b4.
3,4-Dihydroxyphenylacetaldehyde <=> 3,4-Dihydroxyphenylacetate. 3,4-Dihydroxyphenylacetaldehyde + NADP+ + H2O <=> 3,4-Dihydroxyphenylacetate + NADPH + H+ (R03302, EC 1.2.1.5). Catalysed by aldehyde dehydrogenase (NAD(P)+): 124862299, 124864331, aldh3b4.
L-Formylkynurenine <=> Formylanthranilate. L-Formylkynurenine + H2O <=> Formylanthranilate + L-Alanine (R03936, EC 3.7.1.3). Catalysed by kynureninase: kynu.
Formylanthranilate <=> Anthranilate. Formylanthranilate + H2O <=> Formate + Anthranilate (R00988, EC 3.5.1.9). Catalysed by arylformamidase: afmid.
Anthranilate <=> L-Kynurenine. L-Kynurenine + H2O <=> Anthranilate + L-Alanine (R00987, EC 3.7.1.3). Catalysed by kynureninase: kynu.
L-Kynurenine <=> 4-(2-Aminophenyl)-2,4-dioxobutanoate. L-Kynurenine + 2-Oxoglutarate <=> 4-(2-Aminophenyl)-2,4-dioxobutanoate + L-Glutamate (R01956, EC 2.6.1.7). Catalysed by kynurenine---oxoglutarate transaminase / cysteine-S-conjugate beta-lyase / glutamine---phenylpyruvate transaminase: kyat1, 124873223; kynurenine/2-aminoadipate aminotransferase: aadat.
3-Hydroxyanthranilate <=> Cinnavalininate. 2 3-Hydroxyanthranilate + 4 Oxygen <=> Cinnavalininate + 2 Superoxide + 2 Hydrogen peroxide + 2 H+ (R02670, EC 1.11.1.6). Catalysed by catalase: cat, 124856432.
Nicotinate D-ribonucleotide <=> Nicotinate. Nicotinate D-ribonucleotide + Diphosphate + ADP + Orthophosphate <=> Nicotinate + 5-Phospho-alpha-D-ribose 1-diphosphate + ATP + H2O + H+ (R01724, EC 6.3.4.21). Catalysed by nicotinate phosphoribosyltransferase: naprt (124873540).
1-Methylnicotinamide <=> N1-Methyl-4-pyridone-5-carboxamide. 1-Methylnicotinamide + Oxygen + H2O <=> N1-Methyl-4-pyridone-5-carboxamide + Hydrogen peroxide + H+ (R04085, EC 1.2.3.1). Catalysed by aldehyde oxidase: aox6.
1-Methylnicotinamide <=> N1-Methyl-2-pyridone-5-carboxamide. 1-Methylnicotinamide + Oxygen + H2O <=> N1-Methyl-2-pyridone-5-carboxamide + Hydrogen peroxide + H+ (R08408, EC 1.2.3.1). Catalysed by aldehyde oxidase: aox6.
Nicotinate D-ribonucleotide <=> Deamino-NAD+. Deamino-NAD+ + H2O <=> AMP + Nicotinate D-ribonucleotide (R03004, EC 3.6.1.22, 3.6.1.9). Catalysed by ectonucleotide pyrophosphatase/phosphodiesterase family member 1/3: 124879231, enpp1; NAD+ diphosphatase: nudt13 (124874900), nudt12 (124877379).
Nicotinate D-ribonucleotide <=> Nicotinate D-ribonucleoside. Nicotinate D-ribonucleotide + H2O <=> Nicotinate D-ribonucleoside + Orthophosphate (R03346, EC 3.1.3.5). Catalysed by 5'-nucleotidase: 124855595, nt5c2a, nt5c2b, nt5c2l1, 124875786, nt5c1aa, 124882162, 124883959; 5'-nucleotidase: nt5e.
Nicotinate D-ribonucleoside <=> Nicotinate. Nicotinate D-ribonucleoside + Orthophosphate <=> Nicotinate + alpha-D-Ribose 1-phosphate + H+ (R02295, EC 2.4.2.1). Catalysed by purine-nucleoside phosphorylase: pnp4a, pnp6, pnp4b, 124870591, pnp5a.
Nicotinate D-ribonucleotide <=> Nicotinate D-ribonucleoside. Nicotinate D-ribonucleotide + ADP <=> Nicotinate D-ribonucleoside + ATP (R03347, EC 2.7.1.173). Catalysed by nicotinamide/nicotinate riboside kinase: mibp2 (124867130), nmrk2 (124870063), mibp (124873416).
NAD+ <=> Nicotinamide. NAD+ + H2O <=> Nicotinamide + ADP-ribose (R00102, EC 3.2.2.6). Catalysed by ADP-ribosyl cyclase 1: 124857890, 124858222, 124858405; NAD(+) hydrolase SARM1: sarm1 (124884173).
NAD+ <=> NADP+. ATP + NAD+ <=> ADP + NADP+ (R00104, EC 2.7.1.23). Catalysed by NAD+ kinase: nadkb (124869504), nadk2 (124872134), nadka (124884863).
NAD+ <=> Nicotinamide. NAD+ + Histone N6-acetyl-L-lysine + H2O <=> Nicotinamide + Histone-L-lysine + O-Acetyl-ADP-ribose + H+ (R10633, EC 2.3.1.286). Catalysed by NAD-dependent protein deacetylase sirtuin 1: sirt1 (124859127); NAD-dependent protein deacetylase sirtuin 2: sirt2 (124883559); NAD-dependent protein deacetylase sirtuin 3: sirt3 (124866511), si:dkey-103i16.6 (124882421); NAD-dependent protein deacetylase/lipoamidase sirtuin 4: sirt4 (124857338); NAD-dependent protein deacetylase sirtuin 5: 124869517, sirt5 (124874345); NAD-dependent protein deacetylase sirtuin 6: sirt6 (124870467); NAD-dependent protein deacetylase sirtuin 7: sirt7 (124868411).
NAD+ <=> Nicotinamide. NAD+ + Protein N6-acetyl-L-lysine + H2O <=> Nicotinamide + Protein lysine + O-Acetyl-ADP-ribose + H+ (R10634, EC 2.3.1.286). Catalysed by NAD-dependent protein deacetylase sirtuin 1: sirt1; NAD-dependent protein deacetylase sirtuin 2: sirt2; NAD-dependent protein deacetylase sirtuin 3: sirt3, si:dkey-103i16.6; NAD-dependent protein deacetylase/lipoamidase sirtuin 4: sirt4; NAD-dependent protein deacetylase sirtuin 5: 124869517, sirt5; NAD-dependent protein deacetylase sirtuin 6: sirt6; NAD-dependent protein deacetylase sirtuin 7: sirt7.
NAD+ <=> NADP+. NADPH + NAD+ + H+ <=> NADP+ + NADH + H+ (R13176, EC 7.1.1.1). Catalysed by proton-translocating NAD(P)+ transhydrogenase: 124866476, 124872573.
dGDP <=> dGTP. dGTP + Pyruvate <=> dGDP + Phosphoenolpyruvate (R01858, EC 2.7.1.40). Catalysed by pyruvate kinase: pkmb, pklr, pkma.
dGDP <=> dGMP. ATP + dGMP <=> ADP + dGDP (R02090, EC 2.7.4.8). Catalysed by guanylate kinase: guk1a, guk1b.
dCDP <=> dCMP. ATP + dCMP <=> ADP + dCDP (R01665, EC 2.7.4.14). Catalysed by UMP-CMP kinase: cmpk1; UMP-CMP kinase 2, mitochondrial: cmpk2.
dCDP <=> dCMP. dCDP + H2O <=> dCMP + Orthophosphate (R01667, EC 3.6.1.12). Catalysed by dCTP diphosphatase: dctpp1.
Links Enzyme N6-(lipoyl)lysine + 4-Methyl-2-oxopentanoate and [Dihydrolipoyllysine-residue (2-methylpropanoyl)transferase] S-(3-methylbutanoyl)dihydrolipoyllysine. 4-Methyl-2-oxopentanoate + Enzyme N6-(lipoyl)lysine <=> [Dihydrolipoyllysine-residue (2-methylpropanoyl)transferase] S-(3-methylbutanoyl)dihydrolipoyllysine + CO2 (R01702, EC 1.2.4.4). Catalysed by 2-oxoisovalerate dehydrogenase E1 component subunit alpha: bckdha; 2-oxoisovalerate dehydrogenase E1 component subunit beta: bckdhb.
L-Arginine <=> N(omega)-Hydroxyarginine. L-Arginine + Oxygen + NADPH + H+ <=> N(omega)-Hydroxyarginine + NADP+ + H2O (R00558, EC 1.14.13.39). Catalysed by nitric-oxide synthase, brain: nos1 (124878013).
N(omega)-Hydroxyarginine <=> Nitric oxide. NADPH + 2 N(omega)-Hydroxyarginine + 2 Oxygen + H+ <=> NADP+ + 2 Nitric oxide + 2 L-Citrulline + 2 H2O (R00111, EC 1.14.13.39). Catalysed by nitric-oxide synthase, brain: nos1.
4-Guanidinobutanoate <=> 4-Aminobutanoate. L-Arginine + 4-Aminobutanoate <=> L-Ornithine + 4-Guanidinobutanoate (R01989, EC 2.1.4.1). Catalysed by glycine amidinotransferase: gatm.
4-Aminobutanoate <=> Homocarnosine. Homocarnosine + H2O <=> 4-Aminobutanoate + L-Histidine (R01992, EC 3.4.13.18). Catalysed by cytosolic nonspecific dipeptidase: 124878784.
4-Guanidinobutanoate <=> 4-Aminobutanoate. 4-Guanidinobutanoate + H2O <=> 4-Aminobutanoate + Urea (R01990, EC 3.5.3.7). Catalysed by taurocyamine/4-guanidinobutanoate/3-guanidinopropanoate hydrolase: agmat (124877509).
D-Arginine <=> 5-Guanidino-2-oxopentanoate. D-Arginine + H2O + Oxygen <=> 5-Guanidino-2-oxopentanoate + Ammonia + Hydrogen peroxide (R02923, EC 1.4.3.3). Catalysed by D-amino-acid oxidase: 124877189.
L-Citrulline <=> L-Arginine. 2 L-Arginine + 4 Oxygen + 3 NADPH + 3 H+ <=> 2 Nitric oxide + 2 L-Citrulline + 3 NADP+ + 4 H2O (R00557, EC 1.14.13.39). Catalysed by nitric-oxide synthase, brain: nos1.
Pyridoxal phosphate <=> Pyridoxamine phosphate. Pyridoxamine phosphate + H2O + Oxygen <=> Pyridoxal phosphate + Ammonia + Hydrogen peroxide (R00277, EC 1.4.3.5). Catalysed by pyridoxamine 5'-phosphate oxidase: pnpo.
Pyridoxamine phosphate <=> Pyridoxamine. ATP + Pyridoxamine <=> ADP + Pyridoxamine phosphate (R02493, EC 2.7.1.35). Catalysed by pyridoxine kinase: pdxkb, 124871970.
Pyridoxamine phosphate <=> Pyridoxamine. Pyridoxamine + Orthophosphate <=> Pyridoxamine phosphate + H2O (R02494, EC 3.1.3.74). Catalysed by pyridoxal phosphatase: 124878255; pyridoxal phosphate phosphatase PHOSPHO2: phospho2.
D-Gluconic acid <=> D-Glucono-1,5-lactone. D-Glucono-1,5-lactone + H2O <=> D-Gluconic acid (R01519, EC 3.1.1.17). Catalysed by gluconolactonase: rgn.
D-Gluconic acid <=> 6-Phospho-D-gluconate. ATP + D-Gluconic acid <=> ADP + 6-Phospho-D-gluconate (R01737, EC 2.7.1.12). Catalysed by gluconokinase: 124878450.
Tryptamine <=> Indole-3-acetaldehyde. Tryptamine + H2O + Oxygen <=> Indole-3-acetaldehyde + Ammonia + Hydrogen peroxide (R02173, EC 1.4.3.22, 1.4.3.4). Catalysed by monoamine oxidase: maoa, si:ch211-127i16.2; diamine oxidase: aoc1 (124857735).
Pregnenolone <=> 3beta-Hydroxypregn-5-en-20-one sulfate. Pregnenolone + 3'-Phosphoadenylyl sulfate <=> 3beta-Hydroxypregn-5-en-20-one sulfate + Adenosine 3',5'-bisphosphate (R08978, EC 2.8.2.2). Catalysed by alcohol sulfotransferase: sult2st3, 124874895.
17alpha-Hydroxyprogesterone <=> Androstenedione. 17alpha-Hydroxyprogesterone + [Reduced NADPH---hemoprotein reductase] + Oxygen <=> Androstenedione + Acetate + [Oxidized NADPH---hemoprotein reductase] + H2O (R08518, EC 1.14.14.32). Catalysed by steroid 17alpha-monooxygenase / 17alpha-hydroxyprogesterone deacetylase: cyp17a1, 124881307.
Androstenedione <=> 11beta-Hydroxyandrost-4-ene-3,17-dione. 2 Reduced adrenal ferredoxin + Androstenedione + Oxygen + 2 H+ <=> 11beta-Hydroxyandrost-4-ene-3,17-dione + 2 Oxidized adrenal ferredoxin + H2O (R02725, EC 1.14.15.4). Catalysed by steroid 11beta-monooxygenase: 124865602.
11beta-Hydroxyandrost-4-ene-3,17-dione <=> Adrenosterone. 11beta-Hydroxyandrost-4-ene-3,17-dione + NADP+ <=> Adrenosterone + NADPH + H+ (R04758, EC 1.1.1.146). Catalysed by corticosteroid 11-beta-dehydrogenase isozyme 1: 124873984, 124873985.
Androstenedione <=> 5alpha-Androstane-3,17-dione. 5alpha-Androstane-3,17-dione + NADP+ <=> Androstenedione + NADPH + H+ (R10242, EC 1.3.1.22). Catalysed by 3-oxo-5-alpha-steroid 4-dehydrogenase 1: srd5a1; 3-oxo-5-alpha-steroid 4-dehydrogenase 2: srd5a2b, 124868076; 3-oxo-5-alpha-steroid 4-dehydrogenase 3 / polyprenol reductase: srd5a3.
5alpha-Androstane-3,17-dione <=> Dihydrotestosterone. 5alpha-Androstane-3,17-dione + NADPH + H+ <=> Dihydrotestosterone + NADP+ (R13220, EC 1.1.1.64). Catalysed by testosterone 17beta-dehydrogenase (NADP+): hsd17b3.
Androsterone <=> 5alpha-Androstane-3,17-dione. Androsterone + NAD+ <=> 5alpha-Androstane-3,17-dione + NADH + H+ (R02476, EC 1.1.1.-). Catalysed by 11-cis-retinol dehydrogenase / 3alpha-hydroxysteroid dehydrogenase: rdh5.
Androsterone <=> Androsterone glucuronide. Androsterone + UDP-glucuronate <=> Androsterone glucuronide + UDP (R02478, EC 2.4.1.17). Catalysed by glucuronosyltransferase: 124860189, 124866826, 124867166, 124867641, 124868046, 124870053, 124870054, 124871710, 124874663, 124876046, 124876398, 124877416, 124877417, 124877927, 124878577, ugt5g1, 124880766, 124882708.
Progesterone <=> 5beta-Pregnane-3,20-dione. 5beta-Pregnane-3,20-dione + Acceptor <=> Progesterone + Reduced acceptor (R02215, EC 1.3.99.6). Catalysed by 3-oxo-5-beta-steroid 4-dehydrogenase: 124883186, 124883189, 124883190, 124883191.
Progesterone <=> 11beta-Hydroxyprogesterone. Progesterone + 2 Reduced ferredoxin + Oxygen + 2 H+ <=> 11beta-Hydroxyprogesterone + 2 Oxidized ferredoxin + H2O (R02218, EC 1.14.15.4). Catalysed by steroid 11beta-monooxygenase: 124865602.
11beta-Hydroxyprogesterone <=> Corticosterone. 11beta-Hydroxyprogesterone + [Reduced NADPH---hemoprotein reductase] + Oxygen <=> Corticosterone + [Oxidized NADPH---hemoprotein reductase] + H2O (R03849, EC 1.14.14.16). Catalysed by steroid 21-monooxygenase: cyp21a2.
Progesterone <=> 5beta-Pregnane-3,20-dione. Progesterone + NADPH + H+ <=> 5beta-Pregnane-3,20-dione + NADP+ (R02219, EC 1.3.1.3). Catalysed by 3-oxo-5-beta-steroid 4-dehydrogenase: 124883186, 124883189, 124883190, 124883191.
Dehydroepiandrosterone <=> Dehydroepiandrosterone sulfate. 3'-Phosphoadenylyl sulfate + Dehydroepiandrosterone <=> Adenosine 3',5'-bisphosphate + Dehydroepiandrosterone sulfate (R03405, EC 2.8.2.2). Catalysed by alcohol sulfotransferase: sult2st3, 124874895.
Estrone <=> Estradiol-17beta. Estradiol-17beta + NAD+ <=> Estrone + NADH + H+ (R02352, EC 1.1.1.62). Catalysed by 17beta-estradiol 17-dehydrogenase: 124862570; 17beta-estradiol 17-dehydrogenase / very-long-chain 3-oxoacyl-CoA reductase: hsd17b12a (124860273), hsd17b12b (124866985), hsd20b2 (124876678); 17beta-estradiol 17-dehydrogenase / 3alpha(17beta)-hydroxysteroid dehydrogenase (NAD+) / 3-oxoacyl-[acyl-carrier protein] reductase alpha subunit: hsd17b8; 17beta-estradiol 17-dehydrogenase / 3beta-hydroxysteroid 3-dehydrogenase: 124870458, hsd17b7.
Estradiol-17beta <=> 19-Oxotestosterone. 19-Oxotestosterone + Oxygen + [Reduced NADPH---hemoprotein reductase] <=> Estradiol-17beta + Formate + [Oxidized NADPH---hemoprotein reductase] + H2O (R03087, EC 1.14.14.14). Catalysed by aromatase: cyp19a1a, cyp19a1b.
19-Oxotestosterone <=> 19-Hydroxytestosterone. 19-Hydroxytestosterone + [Reduced NADPH---hemoprotein reductase] + Oxygen <=> 19-Oxotestosterone + [Oxidized NADPH---hemoprotein reductase] + 2 H2O (R04761, EC 1.14.14.14). Catalysed by aromatase: cyp19a1a, cyp19a1b.
19-Hydroxytestosterone <=> Testosterone. Testosterone + [Reduced NADPH---hemoprotein reductase] + Oxygen <=> 19-Hydroxytestosterone + [Oxidized NADPH---hemoprotein reductase] + H2O (R02501, EC 1.14.14.14). Catalysed by aromatase: cyp19a1a, cyp19a1b.
Testosterone <=> Androstenediol. Testosterone + H+ + NADH <=> Androstenediol + NAD+ (R02499, EC 1.1.1.145, 5.3.3.1). Catalysed by 3beta-hydroxy-Delta5-steroid dehydrogenase / steroid Delta-isomerase: hsd3b1.
Estriol <=> 16alpha-Hydroxyestrone. Estriol + NAD+ <=> 16alpha-Hydroxyestrone + NADH + H+ (R04681, EC 1.1.1.62). Catalysed by 17beta-estradiol 17-dehydrogenase: 124862570; 17beta-estradiol 17-dehydrogenase / very-long-chain 3-oxoacyl-CoA reductase: hsd17b12a, hsd17b12b, hsd20b2; 17beta-estradiol 17-dehydrogenase / 3alpha(17beta)-hydroxysteroid dehydrogenase (NAD+) / 3-oxoacyl-[acyl-carrier protein] reductase alpha subunit: hsd17b8; 17beta-estradiol 17-dehydrogenase / 3beta-hydroxysteroid 3-dehydrogenase: 124870458, hsd17b7.
Estriol <=> 16alpha-Hydroxyestrone. Estriol + NADP+ <=> 16alpha-Hydroxyestrone + NADPH + H+ (R04682, EC 1.1.1.62). Catalysed by 17beta-estradiol 17-dehydrogenase: 124862570; 17beta-estradiol 17-dehydrogenase / very-long-chain 3-oxoacyl-CoA reductase: hsd17b12a, hsd17b12b, hsd20b2; 17beta-estradiol 17-dehydrogenase / 3alpha(17beta)-hydroxysteroid dehydrogenase (NAD+) / 3-oxoacyl-[acyl-carrier protein] reductase alpha subunit: hsd17b8; 17beta-estradiol 17-dehydrogenase / 3beta-hydroxysteroid 3-dehydrogenase: 124870458, hsd17b7.
Estrone <=> Estradiol-17beta. Estradiol-17beta + NADP+ <=> Estrone + NADPH + H+ (R02353, EC 1.1.1.62). Catalysed by 17beta-estradiol 17-dehydrogenase: 124862570; 17beta-estradiol 17-dehydrogenase / very-long-chain 3-oxoacyl-CoA reductase: hsd17b12a, hsd17b12b, hsd20b2; 17beta-estradiol 17-dehydrogenase / 3alpha(17beta)-hydroxysteroid dehydrogenase (NAD+) / 3-oxoacyl-[acyl-carrier protein] reductase alpha subunit: hsd17b8; 17beta-estradiol 17-dehydrogenase / 3beta-hydroxysteroid 3-dehydrogenase: 124870458, hsd17b7.
Estrone <=> 16alpha-Hydroxyestrone. Estrone + H+ + Oxygen + NADPH <=> 16alpha-Hydroxyestrone + NADP+ + H2O (R02356, EC 1.14.14.1). Catalysed by cytochrome P450 family 3 subfamily A: 124859475, 124868738, 124868739.
Thymine <=> Thymidine. Thymidine + Orthophosphate <=> Thymine + 2-Deoxy-D-ribose 1-phosphate (R01570, EC 2.4.2.4). Catalysed by thymidine phosphorylase: 124883324.
Thymidine <=> dTMP. ATP + Thymidine <=> ADP + dTMP (R01567, EC 2.7.1.21). Catalysed by thymidine kinase: tk2 (124858604), tk1 (124868624).
dTMP <=> dTDP. dTDP + H2O <=> dTMP + Orthophosphate (R02092, EC 3.6.1.5). Catalysed by apyrase: entpd3, entpd1.
dTDP <=> dTTP. dTTP + H2O <=> dTDP + Orthophosphate (R02095, EC 3.6.1.5). Catalysed by apyrase: entpd3, entpd1.
dTTP <=> dTMP. dTTP + H2O <=> dTMP + Diphosphate (R11323, EC 3.6.1.9, 3.6.1.-). Catalysed by ectonucleotide pyrophosphatase/phosphodiesterase family member 1/3: 124879231, enpp1; putative bifunctional nucleoside triphosphate pyrophosphatase / methyltransferase: asmtl.
Thymidine <=> dTMP. dTMP + H2O <=> Thymidine + Orthophosphate (R01569, EC 3.1.3.5, 3.1.3.89). Catalysed by 5'-nucleotidase: 124855595, nt5c2a, nt5c2b, nt5c2l1, 124875786, nt5c1aa, 124882162, 124883959; 5'-deoxynucleotidase: hddc2; 5'-nucleotidase: nt5e.
iGb4-Cer + UDP-N-acetyl-D-galactosamine <=> (Gal)2 (GalNAc)2 (Glc)1 (Cer)1. UDP-N-acetyl-D-galactosamine + iGb4-Cer <=> UDP + G02977 (R11322, EC 2.4.1.88). Catalysed by globoside alpha-N-acetylgalactosaminyltransferase: 124856283, 124862367, 124863849, 124866914.
Thomsen-Friedenreich antigen <=> Sialyl T antigen. CMP-N-acetylneuraminate + Thomsen-Friedenreich antigen <=> CMP + Sialyl T antigen (R05913, EC 2.4.3.4). Catalysed by beta-galactoside alpha-2,3-sialyltransferase (sialyltransferase 4A): 124879555, 124879683; beta-galactoside alpha-2,3-sialyltransferase (sialyltransferase 4B): st3gal2 (124883993).
Sialyl T antigen <=> (Gal)1 (GalNAc)1 (Neu5Ac)2 (Ser/Thr)1. CMP-N-acetylneuraminate + Sialyl T antigen <=> CMP + G00027 (R05914, EC 2.4.3.3, 2.4.3.7). Catalysed by N-acetylgalactosaminide alpha-2,6-sialyltransferase (sialyltransferase 7C): st6galnac3 (124869812); N-acetylgalactosaminide alpha-2,6-sialyltransferase (sialyltransferase 7D): st6galnac4 (124872269); alpha-N-acetylgalactosaminide alpha-2,6-sialyltransferase (sialyltransferase 7A): 124874903, 124875380, 124875472, 124875604; alpha-N-acetylgalactosaminide alpha-2,6-sialyltransferase (sialyltransferase 7B): 124863470, 124864954, st6galnac (124875161).
(GalNAc)1 (GlcNAc)1 (Ser/Thr)1 <=> (Gal)1 (GalNAc)1 (GlcNAc)1 (Ser/Thr)1. UDP-D-galactose + G00031 <=> UDP + G00032 (R07628, EC 2.4.1.-). Catalysed by beta-1,4-galactosyltransferase 5: b4galt5.
Biotin <=> Biotinyl-5'-AMP. ATP + Biotin <=> Diphosphate + Biotinyl-5'-AMP (R01074, EC 6.3.4.10, 6.3.4.11, 6.3.4.15, 6.3.4.9). Catalysed by biotin---protein ligase: hlcs (124876218).
Biotinyl-5'-AMP <=> Holo-[carboxylase]. Biotinyl-5'-AMP + Apo-[carboxylase] <=> AMP + Holo-[carboxylase] (R05145, EC 6.3.4.10, 6.3.4.11, 6.3.4.15, 6.3.4.9). Catalysed by biotin---protein ligase: hlcs.
HCO3- <=> CO2. HCO3- + H+ <=> CO2 + H2O (R10092, EC 4.2.1.1). Catalysed by carbonic anhydrase: ca14 (124865893), ca7 (124866580), ca8 (124869977), car15 (124872740), ca6 (124876119), ca12 (124879591), ca5a (124884524); carbonic anhydrase 2: 124858435, 124868758, cahz (124869369); carbonic anhydrase 4: ca15b (124875505), 124875518, 124875592, ca4c (124876058), ca4a (124876986), ca4b (124883686).
Starch <=> alpha-D-Glucose. Starch + H2O <=> D-Glucose + Starch (R01790, EC 3.2.1.3). Catalysed by maltase-glucoamylase: si.
Starch <=> Dextrin. Starch <=> Dextrin + Maltose (R02112, EC 3.2.1.1). Catalysed by alpha-amylase: 124866119, 124869631, 124869632.
Maltodextrin <=> Maltose. Maltodextrin + H2O <=> Maltose (R11262, EC 3.2.1.1). Catalysed by alpha-amylase: 124866119, 124869631, 124869632.
Maltose <=> D-Glucose. Maltose + H2O <=> 2 D-Glucose (R00028, EC 3.2.1.20). Catalysed by maltase-glucoamylase: si; lysosomal alpha-glucosidase: gaa, 124863726, gaa2; neutral alpha-glucosidase C: ganc.
S-Adenosyl-L-homocysteine <=> S-Adenosyl-L-methionine. S-Adenosyl-L-methionine + Glycine <=> S-Adenosyl-L-homocysteine + Sarcosine (R00367, EC 2.1.1.20). Catalysed by glycine N-methyltransferase: gnmt (124855913).
6-Pyruvoyltetrahydropterin <=> 6-Lactoyl-5,6,7,8-tetrahydropterin. 6-Lactoyl-5,6,7,8-tetrahydropterin + NADP+ <=> 6-Pyruvoyltetrahydropterin + NADPH + H+ (R04285, EC 1.1.1.184, 1.1.1.21). Catalysed by aldehyde reductase: 124883054; carbonyl reductase 1: 124859072, cbr1 (124859372).
6-Lactoyl-5,6,7,8-tetrahydropterin <=> Tetrahydrobiopterin. Tetrahydrobiopterin + NADP+ <=> 6-Lactoyl-5,6,7,8-tetrahydropterin + NADPH + H+ (R01813, EC 1.1.1.153). Catalysed by sepiapterin reductase: spra.
Tetrahydrobiopterin <=> Dihydrobiopterin. Dihydrobiopterin + NADH + H+ <=> Tetrahydrobiopterin + NAD+ (R01793, EC 1.5.1.34). Catalysed by dihydropteridine reductase: qdpra (124861001).
7,8-Dihydrobiopterin <=> Sepiapterin. 7,8-Dihydrobiopterin + NADP+ <=> Sepiapterin + NADPH + H+ (R02975, EC 1.1.1.153, 1.1.1.184). Catalysed by sepiapterin reductase: spra; carbonyl reductase 1: 124859072, cbr1.
Tetrahydrobiopterin <=> Dihydrobiopterin. Dihydrobiopterin + NADPH + H+ <=> Tetrahydrobiopterin + NADP+ (R01794, EC 1.5.1.34). Catalysed by dihydropteridine reductase: qdpra.
Tetrahydrobiopterin <=> 4a-Hydroxytetrahydrobiopterin. L-Phenylalanine + Tetrahydrobiopterin + Oxygen <=> L-Tyrosine + 4a-Hydroxytetrahydrobiopterin (R07211, EC 1.14.16.1). Catalysed by phenylalanine-4-hydroxylase: pah.
4a-Hydroxytetrahydrobiopterin <=> Dihydrobiopterin. 4a-Hydroxytetrahydrobiopterin <=> Dihydrobiopterin + H2O (R04734, EC 4.2.1.96). Catalysed by 4a-hydroxytetrahydrobiopterin dehydratase: pcbd1 (124858761), 124875967.
Tetrahydrobiopterin <=> 4a-Hydroxytetrahydrobiopterin. L-Tyrosine + Tetrahydrobiopterin + Oxygen <=> 3,4-Dihydroxy-L-phenylalanine + 4a-Hydroxytetrahydrobiopterin (R07212, EC 1.14.16.2). Catalysed by tyrosine 3-monooxygenase: th, th2.
Tetrahydrobiopterin <=> 4a-Hydroxytetrahydrobiopterin. L-Tryptophan + Tetrahydrobiopterin + Oxygen <=> 5-Hydroxy-L-tryptophan + 4a-Hydroxytetrahydrobiopterin (R07213, EC 1.14.16.4). Catalysed by tryptophan 5-monooxygenase: 124867496, tph2, tph1a.
Tetrahydrobiopterin <=> 6-(1'-Hydroxy-2'-oxopropyl)-tetrahydropterin. Tetrahydrobiopterin + NADP+ <=> 6-(1'-Hydroxy-2'-oxopropyl)-tetrahydropterin + NADPH + H+ (R11764, EC 1.1.1.21). Catalysed by aldehyde reductase: 124883054.
6-(1'-Hydroxy-2'-oxopropyl)-tetrahydropterin <=> 6-Pyruvoyltetrahydropterin. 6-(1'-Hydroxy-2'-oxopropyl)-tetrahydropterin + NADP+ <=> 6-Pyruvoyltetrahydropterin + NADPH + H+ (R11763, EC 1.1.1.153). Catalysed by sepiapterin reductase: spra.
Tetrahydrobiopterin <=> 7,8-Dihydrobiopterin. Tetrahydrobiopterin + NADP+ <=> 7,8-Dihydrobiopterin + NADPH + H+ (R11765, EC 1.5.1.3). Catalysed by dihydrofolate reductase: dhfr, zgc:153031.
Naringenin <=> Naringenin 7-O-beta-D-glucoside. Naringenin 7-O-beta-D-glucoside + H2O <=> Naringenin + beta-D-Glucose (R13081, EC 3.2.1.21). Catalysed by beta-glucosidase: gba3.
N-Acetylneuraminate <=> N-Acetyl-D-mannosamine. N-Acetylneuraminate <=> N-Acetyl-D-mannosamine + Pyruvate (R01811, EC 4.1.3.3). Catalysed by N-acetylneuraminate lyase: npl (124873347).
Tyramine <=> 4-Hydroxyphenylacetaldehyde. Tyramine + H2O + Oxygen <=> 4-Hydroxyphenylacetaldehyde + Ammonia + Hydrogen peroxide (R02382, EC 1.4.3.21, 1.4.3.4). Catalysed by monoamine oxidase: maoa, si:ch211-127i16.2; primary-amine oxidase: 124863404, 124864756.
Very-long-chain acyl-CoA <=> Very-long-chain trans-2,3-dehydroacyl-CoA. Very-long-chain acyl-CoA + NADP+ <=> Very-long-chain trans-2,3-dehydroacyl-CoA + NADPH + H+ (R10828, EC 1.3.1.93). Catalysed by very-long-chain enoyl-CoA reductase: tecrl2a (124857930), 124862898, 124864986, tecrb (124868154).
1,3-Diaminopropane <=> 3-Aminopropanal. 1,3-Diaminopropane + Oxygen + H2O <=> 3-Aminopropanal + Ammonia + Hydrogen peroxide (R03139, EC 1.4.3.21). Catalysed by primary-amine oxidase: 124863404, 124864756.
(S)-4-Hydroxymandelonitrile <=> Dhurrin. Dhurrin + H2O <=> (S)-4-Hydroxymandelonitrile + beta-D-Glucose (R10035, EC 3.2.1.21). Catalysed by beta-glucosidase: gba3.
Sphinganine <=> Sphinganine 1-phosphate. ATP + Sphinganine <=> ADP + Sphinganine 1-phosphate (R02976, EC 2.7.1.91). Catalysed by sphingosine kinase: 124862371, 124863873, sphk2, 124867716.
Sphinganine 1-phosphate <=> Ethanolamine phosphate. Sphinganine 1-phosphate <=> Ethanolamine phosphate + Hexadecanal (R02464, EC 4.1.2.27). Catalysed by sphinganine-1-phosphate aldolase: sgpl1.
Ethanolamine phosphate <=> Acetaldehyde. Ethanolamine phosphate + H2O <=> Acetaldehyde + Ammonia + Orthophosphate (R00748, EC 4.2.3.2). Catalysed by ethanolamine-phosphate phospho-lyase: etnppl (124880264).
Sphinganine <=> Dihydroceramide. Dihydroceramide + H2O <=> Fatty acid + Sphinganine (R06518, EC 3.5.1.23). Catalysed by dihydroceramidase: acer3 (124876671); acid ceramidase: asah1b; neutral ceramidase: asah2.
Sphinganine <=> Sphinganine 1-phosphate. Sphinganine 1-phosphate + H2O <=> Sphinganine + Orthophosphate (R06520, EC 3.1.3.4). Catalysed by phospholipid phosphatase: plpp2a, ppap2d, 124864974, 124867884, 124869685, plpp1a, plpp3, plpp2b, 124877421; sphingosine-1-phosphate phosphotase 2: sgpp2 (124884485).
Phytosphingosine <=> Phytoceramide. Phytoceramide + H2O <=> Fatty acid + Phytosphingosine (R06528, EC 3.5.1.23). Catalysed by acid ceramidase: asah1b; neutral ceramidase: asah2.
N-Acylsphingosine <=> Ceramide 1-phosphate. ATP + N-Acylsphingosine <=> ADP + Ceramide 1-phosphate (R01495, EC 2.7.1.138). Catalysed by ceramide kinase: zgc:158263 (124869770), cerk (124882735), 124884266.

Name of this pathway: Metabolic pathways - Girardinichthys multiradiatus (darkedged splitfin)
KEGG pathway gmu01100
